A KEGG organism pathway
Organism: Halosquirtibacter laminarini (Prokaryotes > Bacteria > Bacteroidota > Halosquirtibacter)
Genes are placed on KEGG's reference pathway by orthology. The organism may not use every step.
Only part of this genome's gene assignments is listed here.

Reactions
* Sulfate => Adenylyl sulfate. ATP + Sulfate <=> Diphosphate + Adenylyl sulfate (R00529, EC 2.7.7.4). Catalysed by sulfate adenylyltransferase subunit 2: cysD (K4L44_02910).
* Hydrogen sulfide => L-Cysteine. O-Acetyl-L-serine + Hydrogen sulfide <=> L-Cysteine + Acetate (R00897, EC 2.5.1.47). Catalysed by cysteine synthase: cysK (K4L44_10885).

This pathway is Sulfur cycle - Halosquirtibacter laminarini.
KEGG pathway hlam01320
Class: Pathway map

Modules complete in this genome
* Cysteine biosynthesis, serine => cysteine (M00021)
